Pyrimidine metabolism in Spirosoma linguale (strain ATCC 33905 / DSM 74 / LMG 10896)
Subsystem of Path2Models BMID000000141230, a genome-scale metabolic model of Spirosoma linguale (strain ATCC 33905 / DSM 74 / LMG 10896). It holds 70 reactions and 68 genes.
The model assigns no subsystems; reactions are grouped by the KEGG pathway of their KEGG reaction, so a group may be only a fragment of its pathway. Arrows are two-way because the pipeline did not curate directions.

1. ATP:UMP phosphotransferase (MNXR56029_i), EC 2.7.4.14, 2.7.4.22, 2.7.4.25, 2.7.4.4
   UDP + ADP <=> ATP + UMP(2-)  (intracellular)
   Genes: Slin_2388 or Slin_3589 or MetaCyc_GHKB_3614_MONOMER or MetaCyc_GHKB_2404_MONOMER

2. UMP:diphosphate phospho-alpha-D-ribosyltransferase (MNXR56037_i), EC 2.4.2.9
   uracil + 5-phosphoribosyl diphosphate <=> diphosphate(3-) + UMP(2-)  (intracellular)
   Genes: Slin_3159 or Slin_5853 or Slin_6182 or MetaCyc_GHKB_3184_MONOMER or MetaCyc_GHKB_5901_MONOMER

3. Orotidine-5'-phosphate:diphosphate phospho-alpha-D-ribosyl-transferase (MNXR55810_i), EC 2.4.2.10
   orotate + 5-phosphoribosyl diphosphate <=> diphosphate(3-) + orotidine 5'-phosphate(3-)  (intracellular)
   Genes: Slin_1439 or MetaCyc_GHKB_1445_MONOMER

4. orotidine-5'-phosphate carboxy-lyase (UMP-forming) (MNXR3967_i), EC 4.1.1.23
   H(+) + orotidine 5'-phosphate(3-) <=> CO(2) + UMP(2-)  (intracellular)
   Genes: Slin_0435 or MetaCyc_GHKB_435_MONOMER

5. ATP:uridine 5'-phosphotransferase (MNXR5306_i), EC 2.7.1.48
   H(+) + ADP + UMP(2-) <=> uridine + ATP  (intracellular)
   Genes: Slin_5127 or MetaCyc_GHKB_5165_MONOMER

6. UTP:uridine 5'-phosphotransferase (MNXR59210_i), EC 2.7.1.48
   2 H(+) + UDP + UMP(2-) <=> UTP (3-) + uridine  (intracellular)
   Genes: Slin_5127

7. GTP:uridine 5'-phosphotransferase (MNXR56043_i), EC 2.7.1.48
   H(+) + uridine + GTP <=> H(+) + GDP(2-) + UMP(2-)  (intracellular)
   Genes: Slin_5127 or MetaCyc_GHKB_5165_MONOMER

8. GTP:cytidine 5'-phosphotransferase (MNXR55181_i), EC 2.7.1.-, 2.7.1.48
   H(+) + cytidine + GTP <=> H(+) + GDP(2-) + CMP  (intracellular)
   Genes: Slin_5127

9. ITP:uridine 5'-phosphotransferase (MNXR56044_i), EC 2.7.1.48
   2 H(+) + UMP(2-) + IDP <=> uridine + ITP(3-)  (intracellular)
   Genes: Slin_5127

10. ITP:cytidine 5'-phosphotransferase (MNXR59209_i), EC 2.7.1.48
   2 H(+) + CMP + IDP <=> cytidine + ITP(3-)  (intracellular)
   Genes: Slin_5127

11. ATP:cytidine 5'-phosphotransferase (MNXR1376_i), EC 2.7.1.-, 2.7.1.48, 2.7.1.76
   H(+) + CMP + ADP <=> ATP + cytidine  (intracellular)
   Genes: Slin_5127

12. UTP:cytidine 5'-phosphotransferase (MNXR59163_i), EC 2.7.1.48
   2 H(+) + UDP + CMP <=> UTP (3-) + cytidine  (intracellular)
   Genes: Slin_5127

13. dATP:cytidine 5'-phosphotransferase (MNXR59265_i), EC 2.7.1.48
   H(+) + CMP + dADP <=> dATP + cytidine  (intracellular)
   Genes: Slin_5127

14. dGTP:cytidine 5'-phosphotransferase (MNXR59318_i), EC 2.7.1.48
   2 H(+) + CMP + dGDP <=> cytidine + dGTP(3-)  (intracellular)
   Genes: Slin_5127

15. dTTP:cytidine 5'-phosphotransferase (MNXR59319_i), EC 2.7.1.48
   2 H(+) + dTDP + CMP <=> cytidine + dTTP(3-)  (intracellular)
   Genes: Slin_5127

16. dCTP:cytidine 5'-phosphotransferase (MNXR59359_i), EC 2.7.1.48
   2 H(+) + CMP + dCDP <=> cytidine + dCTP(3-)  (intracellular)
   Genes: Slin_5127

17. dUTP:cytidine 5'-phosphotransferase (MNXR59360_i), EC 2.7.1.48
   2 H(+) + CMP + dUDP <=> cytidine + dUTP(3-)  (intracellular)
   Genes: Slin_5127

18. Cytidine-5'-monophosphate phosphohydrolase (MNXR3877_i), EC 3.1.3.1, 3.1.3.2, 3.1.3.5
   H2O + CMP <=> cytidine + phosphate  (intracellular)
   Genes: Slin_1665 or Slin_5585

19. Cytidine aminohydrolase (MNXR1374_i), EC 3.5.4.5
   H(+) + H2O + cytidine <=> NH4(+) + uridine  (intracellular)

20. UTP:ammonia ligase (ADP-forming) (MNXR1317_i), EC 6.3.4.2
   2 H(+) + CTP(3-) + ADP + phosphate <=> UTP (3-) + NH4(+) + ATP  (intracellular)
   Genes: Slin_2015

21. Cytosine aminohydrolase (MNXR1306_i), EC 3.5.4.1
   H(+) + H2O + cytosine <=> NH4(+) + uracil  (intracellular)
   Genes: Slin_5742 or MetaCyc_GHKB_5789_MONOMER

22. dCMP aminohydrolase (MNXR1461_i), EC 3.5.4.12, 3.5.4.14
   H(+) + H2O + dCMP(2-) <=> NH4(+) + dUMP  (intracellular)
   Genes: Slin_1927

23. ATP:deoxyuridine 5'-phosphotransferase (MNXR1812_i), EC 2.7.1.21, 2.7.1.76
   H(+) + dUMP + ADP <=> ATP + 2'-deoxyuridine  (intracellular)
   Genes: Slin_5162 or MetaCyc_GHKB_5200_MONOMER

24. deoxyuridine:orthophosphate 2-deoxy-D-ribosyltransferase (MNXR1813_i), EC 2.4.2.1, 2.4.2.2, 2.4.2.23, 2.4.2.4
   2'-deoxyuridine + phosphate <=> uracil + 2-deoxy-alpha-D-ribose 1-phosphate(2-)  (intracellular)
   Genes: Slin_3943

25. thymidine:phosphate deoxy-alpha-D-ribosyltransferase (MNXR5093_i), EC 2.4.2.2, 2.4.2.4
   thymidine + phosphate <=> thymine + 2-deoxy-alpha-D-ribose 1-phosphate(2-)  (intracellular)

26. 5-Methylcytosine aminohydrolase (MNXR9867_i), EC 3.5.4.1
   H(+) + H2O + 5-methylcytosine <=> NH4(+) + thymine  (intracellular)
   Genes: Slin_5742

27. dCTP aminohydrolase (MNXR1475_i), EC 3.5.4.13, 3.5.4.14
   H(+) + H2O + dCTP(3-) <=> NH4(+) + dUTP(3-)  (intracellular)

28. dUTP:uridine 5'-phosphotransferase (MNXR59355_i), EC 2.7.1.48
   2 H(+) + dUDP + UMP(2-) <=> uridine + dUTP(3-)  (intracellular)
   Genes: Slin_5127

29. ATP:dUDP phosphotransferase (MNXR55763_i), EC 2.7.4.6
   H(+) + ATP + dUDP <=> dUTP(3-) + ADP  (intracellular)
   Genes: Slin_6029

30. dUTP nucleotidohydrolase (MNXR1816_i), EC 3.6.1.19, 3.6.1.23
   H2O + dUTP(3-) <=> H(+) + diphosphate(3-) + dUMP  (intracellular)
   Genes: Slin_1190 or Slin_6026

31. 5,10-Methylenetetrahydrofolate:dUMP C-methyltransferase (MNXR5095_i), EC 2.1.1.45
   (6R)-5,10-methylenetetrahydrofolate + dUMP <=> dTMP + dihydrofolate(2-)  (intracellular)
   Genes: Slin_2832 or MetaCyc_GHKB_2854_MONOMER

32. Thymidylate 5'-phosphohydrolase (MNXR3878_i), EC 3.1.3.35, 3.1.3.5
   H2O + dTMP <=> thymidine + phosphate  (intracellular)
   Genes: Slin_1665 or Slin_5585

33. ATP:thymidine 5'-phosphotransferase (MNXR5091_i), EC 2.7.1.21
   H(+) + dTMP + ADP <=> ATP + thymidine  (intracellular)
   Genes: Slin_5162 or MetaCyc_GHKB_5200_MONOMER

34. ATP:dTMP phosphotransferase (MNXR55303_i), EC 2.7.4.12, 2.7.4.9
   dTDP + ADP <=> dTMP + ATP  (intracellular)

35. UTP:RNA uridylyltransferase (MNXR59158_i), EC 2.7.7.48, 2.7.7.52, 2.7.7.6
   diphosphate(3-) + A 3'-phosphopolynucleotide <=> UTP (3-) + A 3'-phosphopolynucleotide  (intracellular)
   Genes: Slin_4476 or Slin_4477 or Slin_5760

36. polyribonucleotide:phosphate uridylyltransferase (MNXR59153_i), EC 2.7.7.8
   UDP + A 3'-phosphopolynucleotide <=> A 3'-phosphopolynucleotide + phosphate  (intracellular)
   Genes: Slin_1986

37. CTP:RNA cytidylyltransferase (DNA-directed) (MNXR59157_i), EC 2.7.7.48, 2.7.7.6
   A 3'-phosphopolynucleotide + CTP(3-) <=> diphosphate(3-) + A 3'-phosphopolynucleotide  (intracellular)
   Genes: Slin_4476 or Slin_4477 or Slin_5760

38. polyribonucleotide:phosphate cytidylyltransferase (MNXR59155_i), EC 2.7.7.8
   CDP + A 3'-phosphopolynucleotide <=> A 3'-phosphopolynucleotide + phosphate  (intracellular)
   Genes: Slin_1986

39. Deoxycytidine triphosphate:DNA deoxynucleotidyltransferase (DNA-directed) (MNXR14584_i), EC 2.7.7.7
   diphosphate(3-) + DNA <=> dCTP(3-) + DNA  (intracellular)
   Genes: Slin_0023 or Slin_0531 or Slin_0543 or Slin_1937 or Slin_2705 or Slin_4880 or Slin_5255 or Slin_5942 or Slin_6089 or Slin_6834

40. dCTP:uridine 5'-phosphotransferase (MNXR59354_i), EC 2.7.1.48
   2 H(+) + dCDP + UMP(2-) <=> uridine + dCTP(3-)  (intracellular)
   Genes: Slin_5127

41. ATP:dCDP phosphotransferase (MNXR55764_i), EC 2.7.4.6
   H(+) + ATP + dCDP <=> dCTP(3-) + ADP  (intracellular)
   Genes: Slin_6029 or MetaCyc_GHKB_6083_MONOMER

42. dATP:uridine 5'-phosphotransferase (MNXR59266_i), EC 2.7.1.48
   H(+) + dADP + UMP(2-) <=> dATP + uridine  (intracellular)
   Genes: Slin_5127

43. dGTP:uridine 5'-phosphotransferase (MNXR59295_i), EC 2.7.1.48
   2 H(+) + dGDP + UMP(2-) <=> uridine + dGTP(3-)  (intracellular)
   Genes: Slin_5127

44. dTTP:uridine 5'-phosphotransferase (MNXR59320_i), EC 2.7.1.48
   2 H(+) + dTDP + UMP(2-) <=> uridine + dTTP(3-)  (intracellular)
   Genes: Slin_5127

45. deoxythymidine triphosphate:DNA deoxynucleotidyltransferase (DNA-directed) (MNXR14585_i), EC 2.7.7.7
   diphosphate(3-) + DNA <=> dTTP(3-) + DNA  (intracellular)
   Genes: Slin_0023 or Slin_0531 or Slin_0543 or Slin_1937 or Slin_2705 or Slin_4880 or Slin_5255 or Slin_5942 or Slin_6089 or Slin_6834

46. ATP:dTDP phosphotransferase (MNXR55761_i), EC 2.7.4.6
   H(+) + dTDP + ATP <=> dTTP(3-) + ADP  (intracellular)
   Genes: Slin_6029 or MetaCyc_GHKB_6083_MONOMER

47. Uridine 5'-monophosphate phosphohydrolase (MNXR3875_i), EC 3.1.3.1, 3.1.3.2, 3.1.3.25, 3.1.3.31, 3.1.3.5, 3.1.4.16
   H2O + UMP(2-) <=> uridine + phosphate  (intracellular)
   Genes: Slin_1665 or Slin_5585

48. Uridine:phosphate alpha-D-ribosyltransferase (MNXR4548_i), EC 2.4.2.2, 2.4.2.3
   uridine + phosphate <=> uracil + alpha-D-ribose 1-phosphate(2-)  (intracellular)

49. Uridine triphosphate pyrophosphohydrolase (MNXR3903_i), EC 3.1.3.31, 3.1.4.1, 3.6.1.19, 3.6.1.23, 3.6.1.8, 3.6.1.9
   H(+) + diphosphate(3-) + UMP(2-) <=> UTP (3-) + H2O  (intracellular)
   Genes: Slin_1190 or Slin_6026

50. ATP:UDP phosphotransferase (MNXR55759_i), EC 2.7.4.6
   H(+) + UDP + ATP <=> UTP (3-) + ADP  (intracellular)
   Genes: Slin_6029 or MetaCyc_GHKB_6083_MONOMER

51. UTP:L-glutamine amido-ligase (ADP-forming) (MNXR32700_i), EC 6.3.4.2
   2 H(+) + CTP(3-) + ADP + L-glutamate + phosphate <=> UTP (3-) + H2O + ATP + L-glutamine zwitterion  (intracellular)
   Genes: Slin_2015 or MetaCyc_GHKB_2025_MONOMER

52. hydrogen-carbonate:L-glutamine amido-ligase (ADP-forming, carbamate-phosphorylating) (MNXR33037_i), EC 6.3.5.5
   H2O + 2 ATP + L-glutamine zwitterion + bicarbonate <=> 2 H(+) + carbamoyl phosphate(2-) + 2 ADP + L-glutamate + phosphate  (intracellular)
   Genes: Slin_5758 or Slin_6239 or MetaCyc_GHKB_3561_MONOMER or MetaCyc_GHKB_5806_MONOMER or MetaCyc_GHKB_6295_MONOMER

53. carbamoyl-phosphate:L-aspartate carbamoyltransferase (MNXR856_i), EC 2.1.3.2
   H(+) + N-carbamoyl-L-aspartate(2-) + phosphate <=> carbamoyl phosphate(2-) + L-aspartate(1-)  (intracellular)
   Genes: Slin_0344 or MetaCyc_GHKB_344_MONOMER

54. UTP phosphohydrolase (MNXR55756_i), EC 3.1.3.31, 3.1.3.8, 3.6.1.15, 3.6.1.28, 3.6.1.3, 3.6.1.39, 3.6.1.5, 3.6.1.6, 3.6.1.9, 3.6.3.44, 3.6.4.1, 3.6.4.12, 3.6.4.13, 3.6.4.2, 3.6.4.8, 3.6.4.9
   H(+) + H(+) + UDP + phosphate <=> UTP (3-) + H2O  (intracellular)

55. Deoxycytidine aminohydrolase (MNXR1478_i), EC 3.5.4.14, 3.5.4.5
   H(+) + H2O + 2'-deoxycytidine <=> NH4(+) + 2'-deoxyuridine  (intracellular)

56. UDP phosphohydrolase (MNXR55754_i), EC 3.1.3.31, 3.6.1.15, 3.6.1.22, 3.6.1.42, 3.6.1.5, 3.6.1.6, 3.6.1.9, 3.6.4.9
   UDP + H2O <=> H(+) + UMP(2-) + phosphate  (intracellular)

57. (S)-dihydroorotate:fumarate oxidoreductase (MNXR9364_i), EC 1.3.98.1
   orotate + succinate(2-) <=> (S)-dihydroorotate + fumarate(2-)  (intracellular)
   Genes: Slin_5856 or MetaCyc_GHKB_5904_MONOMER

58. (S)-dihydroorotate amidohydrolase (MNXR1576_i), EC 3.5.2.3
   H2O + (S)-dihydroorotate <=> H(+) + N-carbamoyl-L-aspartate(2-)  (intracellular)
   Genes: Slin_3965 or Slin_3969 or Slin_5385 or Slin_6624 or MetaCyc_GHKB_6683_MONOMER

59. (S)-dihydroorotate:quinone oxidoreductase (MNXR59294_i), EC 1.3.5.2
   orotate + a quinol <=> a quinone + (S)-dihydroorotate  (intracellular)
   Genes: Slin_5856

60. (S)-dihydroorotate:NAD+ oxidoreductase (MNXR5700_i), EC 1.3.1.14, 1.3.3.2, 1.3.99.11
   H(+) + NADH(2-) + orotate <=> (S)-dihydroorotate + NAD(+)  (intracellular)
   Genes: Slin_5856

61. 2'-Deoxyuridine 5'-diphosphate:oxidized-thioredoxin 2'-oxidoreductase (MNXR55892_i), EC 1.17.4.1
   thioredoxin + UDP <=> thioredoxin disulfide + H2O + dUDP  (intracellular)
   Genes: Slin_5045 or Slin_6359 or MetaCyc_GHKB_5082_MONOMER or MetaCyc_GHKB_6416_MONOMER

62. NADPH:oxidized-thioredoxin oxidoreductase (MNXR5117_i), EC 1.6.4.5, 1.8.1.9
   H(+) + thioredoxin disulfide + NADPH <=> thioredoxin + NADP(+)  (intracellular)
   Genes: Slin_1780 or Slin_3270 or Slin_4060 or Slin_6098 or MetaCyc_GHKB_1789_MONOMER

63. 2'-Deoxycytidine diphosphate:oxidized-thioredoxin 2'-oxidoreductase (MNXR55890_i), EC 1.17.4.1
   thioredoxin + CDP <=> thioredoxin disulfide + H2O + dCDP  (intracellular)
   Genes: Slin_5045 or Slin_6359

64. ATP:dCMP phosphotransferase (MNXR55188_i), EC 2.7.4.14, 2.7.4.25, 2.7.4.-
   dCDP + ADP <=> dCMP(2-) + ATP  (intracellular)
   Genes: Slin_3589 or MetaCyc_GHKB_3614_MONOMER

65. 2'-Deoxycytidine 5'-monophosphate phosphohydrolase (MNXR3876_i), EC 3.1.3.-, 3.1.3.5
   H2O + dCMP(2-) <=> 2'-deoxycytidine + phosphate  (intracellular)
   Genes: Slin_1665 or Slin_5585

66. dCDP nucleotidohydrolase (MNXR55753_i), EC 3.6.1.12, 3.6.1.15, 3.6.1.19, 3.6.1.6, 3.6.1.9
   H2O + dCDP <=> H(+) + dCMP(2-) + phosphate  (intracellular)
   Genes: Slin_3589

67. ATP:CDP phosphotransferase (MNXR55760_i), EC 2.7.4.3, 2.7.4.6
   H(+) + CDP + ATP <=> CTP(3-) + ADP  (intracellular)
   Genes: Slin_6029 or MetaCyc_GHKB_6083_MONOMER

68. CTP phosphohydrolase (MNXR55788_i), EC 3.1.3.2, 3.1.3.8, 3.1.4.16, 3.1.4.37, 3.6.1.15, 3.6.1.28, 3.6.1.3, 3.6.1.5, 3.6.1.6, 3.6.1.9, 3.6.3.44, 3.6.4.1, 3.6.4.12, 3.6.4.13, 3.6.4.2, 3.6.4.8, 3.6.4.9
   H2O + CTP(3-) <=> H(+) + CDP + phosphate  (intracellular)

69. ATP:CMP phosphotransferase (MNXR55182_i), EC 2.7.4.14, 2.7.4.25, 2.7.4.3
   CDP + ADP <=> ATP + CMP  (intracellular)
   Genes: Slin_3589 or MetaCyc_GHKB_3614_MONOMER

70. CDP phosphohydrolase (MNXR59079_i), EC 3.1.3.2, 3.1.3.31, 3.1.4.16, 3.1.4.37, 3.6.1.15, 3.6.1.5, 3.6.1.6, 3.6.1.9, 3.6.4.9
   H2O + CDP <=> H(+) + CMP + phosphate  (intracellular)